Transport reactions in Homo sapiens (part 1 of 21)
Subsystem of blankName (saracardoso/Metabolic_Models), a genome-scale metabolic model of Homo sapiens. It holds 4034 reactions and 586 genes.

1. MAR07294
   glucosyl-(alpha-D-mannosyl)6-beta-D-mannosyl-diacetylchitobiosyl-L-asparagine (protein) [endoplasmic reticulum] => glucosyl-(alpha-D-mannosyl)6-beta-D-mannosyl-diacetylchitobiosyl-L-asparagine (protein) [Golgi apparatus]

2. MAR07295
   (alpha-D-Glucosyl)3-(alpha-D-mannosyl)8-beta-D-mannosyl-diacetylchitobiosyl-L-asparagine (protein) [endoplasmic reticulum] => (alpha-D-Glucosyl)3-(alpha-D-mannosyl)8-beta-D-mannosyl-diacetylchitobiosyl-L-asparagine (protein) [Golgi apparatus]

3. MAR07296
   (alpha-D-Glucosyl)2-(alpha-D-mannosyl)8-beta-D-mannosyl-diacetylchitobiosyl-L-asparagine (protein) [endoplasmic reticulum] => (alpha-D-Glucosyl)2-(alpha-D-mannosyl)8-beta-D-mannosyl-diacetylchitobiosyl-L-asparagine (protein) [Golgi apparatus] Closed in the default model.

4. MAR07297
   (alpha-D-Glucosyl)-(alpha-D-mannosyl)8-beta-D-mannosyl-diacetylchitobiosyl-L-asparagine (protein) [endoplasmic reticulum] => (alpha-D-Glucosyl)-(alpha-D-mannosyl)8-beta-D-mannosyl-diacetylchitobiosyl-L-asparagine (protein) [Golgi apparatus] Closed in the default model.

5. MAR07298
   glucosyl-(alpha-D-mannosyl)7-beta-D-mannosyl-diacetylchitobiosyl-L-asparagine, isoform B (protein) [endoplasmic reticulum] => glucosyl-(alpha-D-mannosyl)7-beta-D-mannosyl-diacetylchitobiosyl-L-asparagine, isoform B (protein) [Golgi apparatus] Closed in the default model.

6. MAR07299
   glucosyl-(alpha-D-mannosyl)7-beta-D-mannosyl-diacetylchitobiosyl-L-asparagine, isoform C (protein) [endoplasmic reticulum] => glucosyl-(alpha-D-mannosyl)7-beta-D-mannosyl-diacetylchitobiosyl-L-asparagine, isoform C (protein) [Golgi apparatus] Closed in the default model.

7. MAR07300
   (alpha-D-mannosyl)7-beta-D-mannosyl-diacetylchitobiosyl-L-asparagine, isoform B (protein) [endoplasmic reticulum] => (alpha-D-mannosyl)7-beta-D-mannosyl-diacetylchitobiosyl-L-asparagine, isoform B (protein) [Golgi apparatus] Closed in the default model.

8. MAR02514
   (4Z,7Z,10Z,13Z,16Z,19Z)-docosahexaenoyl-CoA [cytosol] <=> (4Z,7Z,10Z,13Z,16Z,19Z)-docosahexaenoyl-CoA [peroxisome]

9. MAR02412
   (4Z,7Z,10Z,13Z,16Z)-docosapentaenoyl-CoA [cytosol] <=> (4Z,7Z,10Z,13Z,16Z)-docosapentaenoyl-CoA [peroxisome]

10. MAR03106
   acetyl-CoA [cytosol] => acetyl-CoA [peroxisome] Closed in the default model.

11. MAR03481
   phytanoyl-CoA [cytosol] <=> phytanoyl-CoA [peroxisome]
   Genes: SCP2

12. MAR03517
   4(R),8-dimethyl-nonanoyl-CoA [cytosol] <=> 4(R),8-dimethyl-nonanoyl-CoA [peroxisome]

13. MAR01619, EC 6.2.1.7
   3alpha,7alpha,12alpha-trihydroxy-5beta-cholestanate [cytosol] => 3alpha,7alpha,12alpha-trihydroxy-5beta-cholestanate [endoplasmic reticulum]
   Genes: SLC27A5 or SLC27A2
   Evidence: PMID 12543708 Closed in the default model.

14. MAR01620, EC 6.2.1.7
   3alpha,7alpha,12alpha-trihydroxy-5beta-cholestanate [cytosol] => 3alpha,7alpha,12alpha-trihydroxy-5beta-cholestanate [mitochondria]
   Genes: SLC27A5 or SLC27A2
   Evidence: PMID 12543708 Closed in the default model.

15. Lipid, Flip-Flop Intracellular Transport (MAR01779), EC 2.3.1.21
   3alpha,7alpha,12alpha-trihydroxy-5beta-cholestanate [mitochondria] => 3alpha,7alpha,12alpha-trihydroxy-5beta-cholestanate [peroxisome]
   Evidence: PMID 12840657 Closed in the default model.

16. MAR01622
   3alpha,7alpha,12alpha-trihydroxy-5beta-cholestanate [cytosol] + ATP [cytosol] + H2O [cytosol] => 3alpha,7alpha,12alpha-trihydroxy-5beta-cholestanate [peroxisome] + ADP [cytosol] + H+ [cytosol] + Pi [cytosol]
   Genes: ABCD3
   Evidence: PMID 17173541

17. MAR01623
   3alpha,7alpha,12alpha-trihydroxy-5beta-cholestanate [cytosol] => 3alpha,7alpha,12alpha-trihydroxy-5beta-cholestanate [peroxisome] Closed in the default model.

18. MAR01629, EC 1.14.13.95
   25(R)THCA-CoA [cytosol] => 25(R)THCA-CoA [peroxisome]
   Genes: CYP8B1
   Evidence: PMID 12543708 Closed in the default model.

19. MAR01630, EC 1.14.13.95
   25(R)THCA-CoA [cytosol] <=> 25(R)THCA-CoA [mitochondria]
   Genes: CYP8B1
   Evidence: PMID 12543708

20. MAR01631, EC 1.14.13.95
   25(R)THCA-CoA [cytosol] => 25(R)THCA-CoA [endoplasmic reticulum]
   Genes: CYP8B1
   Evidence: PMID 12543708 Closed in the default model.

21. Postulated Transport Reaction (MAR02285)
   25(R)THCA-CoA [endoplasmic reticulum] + ATP [endoplasmic reticulum] + H2O [endoplasmic reticulum] => 25(R)THCA-CoA [peroxisome] + ADP [endoplasmic reticulum] + H+ [endoplasmic reticulum] + Pi [endoplasmic reticulum]
   Evidence: PMID 12543708, 17034878 Closed in the default model.

22. MAR01665, EC 6.2.1.7
   cholate [peroxisome] => cholate [cytosol]
   Genes: SLC27A5 or SLC27A2
   Evidence: PMID 12543708 Closed in the default model.

23. MAR01850
   cholate [cytosol] => cholate [endoplasmic reticulum]
   Evidence: PMID 15975683 Closed in the default model.

24. MAR08658
   ATP [cytosol] + cholate [cytosol] + H2O [cytosol] => ADP [cytosol] + cholate [extracellular] + H+ [cytosol] + Pi [cytosol]
   Genes: ABCB11 or ABCC3 Closed in the default model.

25. MAR08659
   cholate [extracellular] + HCO3- [cytosol] => cholate [cytosol] + HCO3- [extracellular]
   Genes: SLCO1A2 or SLCO1B3 or SLCO1B1 Closed in the default model.

26. MAR06060
   GSH [cytosol] + HCO3- [cytosol] + lithocholate [extracellular] <=> GSH [extracellular] + HCO3- [extracellular] + lithocholate [cytosol]
   Genes: SLCO1A2 and SLCO1B3
   Evidence: PMID 11076394, 11076396, 14579113

27. MAR06062
   glycolithocholate [extracellular] + GSH [cytosol] + HCO3- [cytosol] <=> glycolithocholate [cytosol] + GSH [extracellular] + HCO3- [extracellular]
   Genes: SLCO1A2 and SLCO1B3
   Evidence: PMID 11076394, 11076396, 14579113

28. MAR06095
   bilirubin [extracellular] + GSH [cytosol] + HCO3- [cytosol] <=> bilirubin [cytosol] + GSH [extracellular] + HCO3- [extracellular]
   Genes: SLCO1A2 and SLCO1B3
   Evidence: PMID 11076394, 11076396, 14579113

29. MAR04765
   bilirubin [cytosol] <=> bilirubin [endoplasmic reticulum]
   Evidence: PMID 12883891, 12856180, 11023036, 1554704, 18021224, 4553030, 793184, 8725559, 8781017, 12739169

30. MAR05004
   bilirubin [cytosol] + Na+ [cytosol] => bilirubin [endoplasmic reticulum] + Na+ [endoplasmic reticulum]
   Genes: CP
   Evidence: PMID 11023036, 1554704, 18021224, 4553030, 8725559 Closed in the default model.

31. MAR06100
   GSH [cytosol] + HCO3- [cytosol] + reverse triiodthyronine [extracellular] <=> GSH [extracellular] + HCO3- [extracellular] + reverse triiodthyronine [cytosol]
   Genes: SLCO1A2 and SLCO1B3
   Evidence: PMID 11076394, 11076396, 14579113

32. MAR06220
   20-hydroxy-arachidonate [cytosol] + GSH [extracellular] + HCO3- [extracellular] => 20-hydroxy-arachidonate [extracellular] + GSH [cytosol] + HCO3- [cytosol]
   Genes: SLCO2A1
   Evidence: PMID 11076394, 11076396, 14579113 Closed in the default model.

33. MAR08771
   ATP [cytosol] + GSH [cytosol] + H2O [cytosol] => ADP [cytosol] + GSH [mitochondria] + H+ [cytosol] + Pi [cytosol] Closed in the default model.

34. MAR06391
   AKG [cytosol] + GSH [mitochondria] <=> AKG [mitochondria] + GSH [cytosol]
   Genes: SLC25A11
   Evidence: PMID 15845418

35. MAR08022
   AKG [cytosol] + L-2-aminoadipate [mitochondria] <=> AKG [mitochondria] + L-2-aminoadipate [cytosol]
   Genes: SLC25A21

36. MAR04237
   2-oxoadipate [cytosol] + AKG [mitochondria] => 2-oxoadipate [mitochondria] + AKG [cytosol]
   Genes: SLC25A21
   Evidence: PMID 14598172 Closed in the default model.

37. MAR06014
   AKG [cytosol] + pyruvate [extracellular] => AKG [extracellular] + pyruvate [cytosol]
   Genes: SLC16A8 or SLC16A6 or SLC16A7 or SLC16A3 or SLC16A1 or SLC16A4 or SLC16A5
   Evidence: PMID 12739169 Closed in the default model.

38. MAR04933
   AKG [extracellular] + Na+ [extracellular] => AKG [cytosol] + Na+ [cytosol]
   Genes: SLC25A19
   Evidence: PMID 11287335, 11327718 Closed in the default model.

39. MAR06022
   acetate [extracellular] + AKG [cytosol] => acetate [cytosol] + AKG [extracellular]
   Genes: SLC16A8 or SLC16A6 or SLC16A7 or SLC16A3 or SLC16A1 or SLC16A4 or SLC16A5
   Evidence: PMID 12739169 Closed in the default model.

40. MAR06001
   acetate [cytosol] + acetoacetate [extracellular] => acetate [extracellular] + acetoacetate [cytosol]
   Genes: SLC16A8 or SLC16A6 or SLC16A7 or SLC16A3 or SLC16A1 or SLC16A4 or SLC16A5
   Evidence: PMID 12739169 Closed in the default model.

41. MAR04934
   acetate [extracellular] + Na+ [extracellular] => acetate [cytosol] + Na+ [cytosol]
   Evidence: PMID 12107270, 12739169, 12829793, 17245649, 18375207, 8476015, 8557697, 9786900 Closed in the default model.

42. MAR06015
   acetate [cytosol] + pyruvate [extracellular] <=> acetate [extracellular] + pyruvate [cytosol]
   Genes: SLC16A8 or SLC16A6 or SLC16A7 or SLC16A3 or SLC16A1 or SLC16A4 or SLC16A5
   Evidence: PMID 12739169

43. MAR04935
   acetate [extracellular] + H+ [extracellular] => acetate [cytosol] + H+ [cytosol]
   Genes: SLC16A8 or SLC16A6 or SLC16A7 or SLC16A3 or SLC16A1 or SLC16A4 or SLC16A5
   Evidence: PMID 12107270, 12739169, 12829793, 17173541, 17245649, 18305372, 18375207, 8476015, 8557697, 9651205, 9786900 Closed in the default model.

44. MAR06031
   acetate [cytosol] + formate [extracellular] => acetate [extracellular] + formate [cytosol]
   Genes: SLC16A8 or SLC16A6 or SLC16A7 or SLC16A3 or SLC16A1 or SLC16A4 or SLC16A5
   Evidence: PMID 12739169 Closed in the default model.

45. MAR06008
   2-hydroxybutyrate [cytosol] + acetate [extracellular] => 2-hydroxybutyrate [extracellular] + acetate [cytosol]
   Genes: SLC16A8 or SLC16A6 or SLC16A7 or SLC16A3 or SLC16A1 or SLC16A4 or SLC16A5
   Evidence: PMID 12739169 Closed in the default model.

46. MAR06012
   2-hydroxybutyrate [cytosol] + butyrate [extracellular] <=> 2-hydroxybutyrate [extracellular] + butyrate [cytosol]
   Genes: SLC16A8 or SLC16A6 or SLC16A7 or SLC16A3 or SLC16A1 or SLC16A4 or SLC16A5
   Evidence: PMID 12739169

47. MAR06054
   (R)-3-hydroxybutanoate [cytosol] + 2-hydroxybutyrate [extracellular] => (R)-3-hydroxybutanoate [extracellular] + 2-hydroxybutyrate [cytosol]
   Genes: SLC16A8 or SLC16A6 or SLC16A7 or SLC16A3 or SLC16A1 or SLC16A4 or SLC16A5
   Evidence: PMID 12739169 Closed in the default model.

48. MAR05018
   (R)-3-hydroxybutanoate [extracellular] + H+ [extracellular] => (R)-3-hydroxybutanoate [cytosol] + H+ [cytosol]
   Genes: SLC16A8 or SLC16A6 or SLC16A7 or SLC16A3 or SLC16A1 or SLC16A4 or SLC16A5
   Evidence: PMID 12739169, 18305372 Closed in the default model.

49. MAR06021
   (R)-3-hydroxybutanoate [cytosol] + pyruvate [extracellular] <=> (R)-3-hydroxybutanoate [extracellular] + pyruvate [cytosol]
   Genes: SLC16A8 or SLC16A6 or SLC16A7 or SLC16A3 or SLC16A1 or SLC16A4 or SLC16A5
   Evidence: PMID 12739169

50. MAR06000
   acetoacetate [cytosol] + pyruvate [extracellular] <=> acetoacetate [extracellular] + pyruvate [cytosol]
   Genes: SLC16A8 or SLC16A6 or SLC16A7 or SLC16A3 or SLC16A1 or SLC16A4 or SLC16A5
   Evidence: PMID 12739169

51. MAR04976
   acetoacetate [extracellular] + H+ [extracellular] => acetoacetate [cytosol] + H+ [cytosol]
   Genes: SLC16A8 or SLC16A6 or SLC16A7 or SLC16A3 or SLC16A1 or SLC16A4 or SLC16A5
   Evidence: PMID 12107270, 12739169, 12829793, 17173541, 17245649, 18305372, 18375207, 8476015, 8557697, 9786900 Closed in the default model.

52. MAR06002
   acetoacetate [cytosol] + formate [extracellular] => acetoacetate [extracellular] + formate [cytosol]
   Genes: SLC16A8 or SLC16A6 or SLC16A7 or SLC16A3 or SLC16A1 or SLC16A4 or SLC16A5
   Evidence: PMID 12739169 Closed in the default model.

53. MAR06004
   acetoacetate [extracellular] + L-lactate [cytosol] => acetoacetate [cytosol] + L-lactate [extracellular]
   Genes: SLC16A8 or SLC16A6 or SLC16A7 or SLC16A3 or SLC16A1 or SLC16A4 or SLC16A5
   Evidence: PMID 12739169 Closed in the default model.

54. MAR06003
   acetoacetate [cytosol] + propanoate [extracellular] => acetoacetate [extracellular] + propanoate [cytosol]
   Genes: SLC16A8 or SLC16A6 or SLC16A7 or SLC16A3 or SLC16A1 or SLC16A4 or SLC16A5
   Evidence: PMID 12739169 Closed in the default model.

55. MAR06006
   2-hydroxybutyrate [cytosol] + acetoacetate [extracellular] => 2-hydroxybutyrate [extracellular] + acetoacetate [cytosol]
   Genes: SLC16A8 or SLC16A6 or SLC16A7 or SLC16A3 or SLC16A1 or SLC16A4 or SLC16A5
   Evidence: PMID 12739169 Closed in the default model.

56. MAR08075
   2-hydroxybutyrate [extracellular] + H+ [extracellular] => 2-hydroxybutyrate [cytosol] + H+ [cytosol]
   Genes: SLC16A7 or SLC16A3 or SLC16A1 Closed in the default model.

57. MAR06007
   2-hydroxybutyrate [cytosol] + pyruvate [extracellular] => 2-hydroxybutyrate [extracellular] + pyruvate [cytosol]
   Genes: SLC16A8 or SLC16A6 or SLC16A7 or SLC16A3 or SLC16A1 or SLC16A4 or SLC16A5
   Evidence: PMID 12739169 Closed in the default model.

58. MAR06016
   formate [cytosol] + pyruvate [extracellular] <=> formate [extracellular] + pyruvate [cytosol]
   Genes: SLC16A8 or SLC16A6 or SLC16A7 or SLC16A3 or SLC16A1 or SLC16A4 or SLC16A5
   Evidence: PMID 12739169

59. MAR06009
   2-hydroxybutyrate [cytosol] + formate [extracellular] => 2-hydroxybutyrate [extracellular] + formate [cytosol]
   Genes: SLC16A8 or SLC16A6 or SLC16A7 or SLC16A3 or SLC16A1 or SLC16A4 or SLC16A5
   Evidence: PMID 12739169 Closed in the default model.

60. MAR06037
   formate [cytosol] + propanoate [extracellular] => formate [extracellular] + propanoate [cytosol]
   Genes: SLC16A8 or SLC16A6 or SLC16A7 or SLC16A3 or SLC16A1 or SLC16A4 or SLC16A5
   Evidence: PMID 12739169 Closed in the default model.

61. MAR06023
   AKG [cytosol] + formate [extracellular] => AKG [extracellular] + formate [cytosol]
   Genes: SLC16A8 or SLC16A6 or SLC16A7 or SLC16A3 or SLC16A1 or SLC16A4 or SLC16A5
   Evidence: PMID 12739169 Closed in the default model.

62. MAR05992
   AKG [extracellular] + 3 Na+ [extracellular] => AKG [cytosol] + 3 Na+ [cytosol]
   Genes: SLC13A3
   Evidence: PMID 12739168, 12915942 Closed in the default model.

63. MAR06024
   AKG [cytosol] + propanoate [extracellular] => AKG [extracellular] + propanoate [cytosol]
   Genes: SLC16A8 or SLC16A6 or SLC16A7 or SLC16A3 or SLC16A1 or SLC16A4 or SLC16A5
   Evidence: PMID 12739169 Closed in the default model.

64. MAR06027
   AKG [cytosol] + butyrate [extracellular] <=> AKG [extracellular] + butyrate [cytosol]
   Genes: SLC16A8 or SLC16A6 or SLC16A7 or SLC16A3 or SLC16A1 or SLC16A4 or SLC16A5
   Evidence: PMID 12739169

65. MAR06029
   (R)-3-hydroxybutanoate [cytosol] + AKG [extracellular] => (R)-3-hydroxybutanoate [extracellular] + AKG [cytosol]
   Genes: SLC16A8 or SLC16A6 or SLC16A7 or SLC16A3 or SLC16A1 or SLC16A4 or SLC16A5
   Evidence: PMID 12739169 Closed in the default model.

66. MAR06025
   acetoacetate [extracellular] + AKG [cytosol] => acetoacetate [cytosol] + AKG [extracellular]
   Genes: SLC16A8 or SLC16A6 or SLC16A7 or SLC16A3 or SLC16A1 or SLC16A4 or SLC16A5
   Evidence: PMID 12739169 Closed in the default model.

67. MAR06005
   acetoacetate [cytosol] + retinoate [extracellular] => acetoacetate [extracellular] + retinoate [cytosol]
   Genes: SLC16A8 or SLC16A6 or SLC16A7 or SLC16A3 or SLC16A1 or SLC16A4 or SLC16A5
   Evidence: PMID 12739169 Closed in the default model.

68. MAR06047
   (R)-3-hydroxybutanoate [cytosol] + acetoacetate [extracellular] => (R)-3-hydroxybutanoate [extracellular] + acetoacetate [cytosol]
   Genes: SLC16A8 or SLC16A6 or SLC16A7 or SLC16A3 or SLC16A1 or SLC16A4 or SLC16A5
   Evidence: PMID 12739169 Closed in the default model.

69. MAR06046
   acetoacetate [cytosol] + butyrate [extracellular] => acetoacetate [extracellular] + butyrate [cytosol]
   Genes: SLC16A8 or SLC16A6 or SLC16A7 or SLC16A3 or SLC16A1 or SLC16A4 or SLC16A5
   Evidence: PMID 12739169 Closed in the default model.

70. MAR06019
   butyrate [cytosol] + pyruvate [extracellular] <=> butyrate [extracellular] + pyruvate [cytosol]
   Genes: SLC16A8 or SLC16A6 or SLC16A7 or SLC16A3 or SLC16A1 or SLC16A4 or SLC16A5
   Evidence: PMID 12739169

71. MAR00155
   butyrate [extracellular] => butyrate [cytosol]
   Genes: SLC27A6 or FABP3 or SLC27A1 or CD36 or SLC27A3 or FABP2 or FABP1 or FABP7 or FABP5 or SLC27A4 or FABP6 or FABP4 or FABP12 or FABP9 Closed in the default model.

72. MAR06039
   butyrate [cytosol] + formate [extracellular] => butyrate [extracellular] + formate [cytosol]
   Genes: SLC16A8 or SLC16A6 or SLC16A7 or SLC16A3 or SLC16A1 or SLC16A4 or SLC16A5
   Evidence: PMID 12739169 Closed in the default model.

73. MAR06034
   acetate [cytosol] + butyrate [extracellular] => acetate [extracellular] + butyrate [cytosol]
   Genes: SLC16A8 or SLC16A6 or SLC16A7 or SLC16A3 or SLC16A1 or SLC16A4 or SLC16A5
   Evidence: PMID 12739169 Closed in the default model.

74. MAR06032
   acetate [cytosol] + propanoate [extracellular] <=> acetate [extracellular] + propanoate [cytosol]
   Genes: SLC16A8 or SLC16A6 or SLC16A7 or SLC16A3 or SLC16A1 or SLC16A4 or SLC16A5
   Evidence: PMID 12739169

75. MAR06033
   acetate [extracellular] + L-lactate [cytosol] => acetate [cytosol] + L-lactate [extracellular]
   Genes: SLC16A8 or SLC16A6 or SLC16A7 or SLC16A3 or SLC16A1 or SLC16A4 or SLC16A5
   Evidence: PMID 12739169 Closed in the default model.

76. MAR06035
   acetate [cytosol] + retinoate [extracellular] => acetate [extracellular] + retinoate [cytosol]
   Genes: SLC16A8 or SLC16A6 or SLC16A7 or SLC16A3 or SLC16A1 or SLC16A4 or SLC16A5
   Evidence: PMID 12739169 Closed in the default model.

77. MAR06036
   (R)-3-hydroxybutanoate [cytosol] + acetate [extracellular] => (R)-3-hydroxybutanoate [extracellular] + acetate [cytosol]
   Genes: SLC16A8 or SLC16A6 or SLC16A7 or SLC16A3 or SLC16A1 or SLC16A4 or SLC16A5
   Evidence: PMID 12739169 Closed in the default model.

78. MAR05292
   acetate [cytosol] <=> acetate [mitochondria]
   Genes: SLC16A12 or SLC16A9 or SLC16A13
   Evidence: PMID 11004451, 911815

79. MAR08496
   acetate [cytosol] <=> acetate [Golgi apparatus]
   Genes: SLC16A12 or SLC16A9 or SLC16A13

80. Acetate Mitochondrial Transport via Proton Symport (MAR00061), EC 2.1.1.4
   acetate [cytosol] + H+ [cytosol] => acetate [mitochondria] + H+ [mitochondria]
   Evidence: PMID 10198029, 15755952 Closed in the default model.

81. MAR08721
   retinoate [cytosol] <=> retinoate [extracellular]

82. MAR06013
   2-hydroxybutyrate [cytosol] + retinoate [extracellular] => 2-hydroxybutyrate [extracellular] + retinoate [cytosol]
   Genes: SLC16A8 or SLC16A6 or SLC16A7 or SLC16A3 or SLC16A1 or SLC16A4 or SLC16A5
   Evidence: PMID 12739169 Closed in the default model.

83. MAR08722
   retinoate [cytosol] => retinoate [endoplasmic reticulum]

84. MAR06020
   pyruvate [cytosol] + retinoate [extracellular] => pyruvate [extracellular] + retinoate [cytosol]
   Genes: SLC16A8 or SLC16A6 or SLC16A7 or SLC16A3 or SLC16A1 or SLC16A4 or SLC16A5
   Evidence: PMID 12739169 Closed in the default model.

85. MAR04928
   H+ [extracellular] + pyruvate [extracellular] => H+ [cytosol] + pyruvate [cytosol]
   Genes: SLC16A8 or SLC16A6 or SLC16A7 or SLC16A3 or SLC16A1 or SLC16A4 or SLC16A5
   Evidence: PMID 12739169, 18305372 Closed in the default model.

86. MAR06018
   L-lactate [cytosol] + pyruvate [extracellular] <=> L-lactate [extracellular] + pyruvate [cytosol]
   Genes: SLC16A8 or SLC16A6 or SLC16A7 or SLC16A3 or SLC16A1 or SLC16A4 or SLC16A5
   Evidence: PMID 12739169

87. MAR05998
   H+ [extracellular] + L-lactate [extracellular] => H+ [cytosol] + L-lactate [cytosol]
   Genes: SLC16A8 or SLC16A6 or SLC16A7 or SLC16A3 or SLC16A1 or SLC16A4 or SLC16A5
   Evidence: PMID 12739169, 18305372 Closed in the default model.

88. MAR06038
   formate [extracellular] + L-lactate [cytosol] => formate [cytosol] + L-lactate [extracellular]
   Genes: SLC16A8 or SLC16A6 or SLC16A7 or SLC16A3 or SLC16A1 or SLC16A4 or SLC16A5
   Evidence: PMID 12739169 Closed in the default model.

89. MAR06040
   formate [cytosol] + retinoate [extracellular] => formate [extracellular] + retinoate [cytosol]
   Genes: SLC16A8 or SLC16A6 or SLC16A7 or SLC16A3 or SLC16A1 or SLC16A4 or SLC16A5
   Evidence: PMID 12739169 Closed in the default model.

90. MAR06041
   (R)-3-hydroxybutanoate [cytosol] + formate [extracellular] => (R)-3-hydroxybutanoate [extracellular] + formate [cytosol]
   Genes: SLC16A8 or SLC16A6 or SLC16A7 or SLC16A3 or SLC16A1 or SLC16A4 or SLC16A5
   Evidence: PMID 12739169 Closed in the default model.

91. MAR06529
   chloride [extracellular] + 2 formate [cytosol] => chloride [cytosol] + 2 formate [extracellular]
   Genes: SLC26A4 Closed in the default model.

92. MAR05990
   chloride [cytosol] + K+ [cytosol] => chloride [extracellular] + K+ [extracellular]
   Genes: SLC12A7 or SLC12A4 or SLC12A5 or SLC12A6
   Evidence: PMID 12739168, 8663127

93. MAR04956
   2 chloride [extracellular] + K+ [extracellular] + Na+ [extracellular] => 2 chloride [cytosol] + K+ [cytosol] + Na+ [cytosol]
   Genes: SLC12A2 or SLC12A1
   Evidence: PMID 12739168, 8640224

94. Bicarbonate Transport (HCl/ (Hcl/NaHCO3 Exchange) (MAR01525)
   chloride [cytosol] + H+ [cytosol] + HCO3- [extracellular] + Na+ [extracellular] <=> chloride [extracellular] + H+ [extracellular] + HCO3- [cytosol] + Na+ [cytosol]
   Genes: SLC4A8 or SLC4A10
   Evidence: PMID 14722772

95. MAR05454
   chloride [extracellular] + 2 Na+ [extracellular] + taurine [extracellular] => chloride [cytosol] + 2 Na+ [cytosol] + taurine [cytosol]
   Genes: SLC6A6
   Evidence: PMID 12719981

96. Betaine Transport by Bgt (MAR09873)
   betaine [extracellular] + chloride [extracellular] + Na+ [extracellular] <=> betaine [cytosol] + chloride [cytosol] + Na+ [cytosol]
   Genes: SLC6A12

97. MAR08890
   betaine [cytosol] => betaine [mitochondria] Closed in the default model.

98. Transport of L-Cysteate, Taurine Transport System (MAR10379)
   chloride [extracellular] + 2 Na+ [extracellular] + L-cysteate [extracellular] <=> chloride [cytosol] + L-cysteate [cytosol] + 2 Na+ [cytosol]
   Evidence: PMID 4716833

99. 2-Methylbutyrylglycine Transport, Extracellular (MAR11450)
   chloride [cytosol] + 3 Na+ [cytosol] + 2-methylbutyrylglycine [cytosol] <=> chloride [extracellular] + 3 Na+ [extracellular] + 2-methylbutyrylglycine [extracellular]
   Genes: SLC6A5
   Evidence: PMID 16899062, 2345678, 15817498, 12719981

100. MAR05455
   chloride [extracellular] + glycine [extracellular] + 2 Na+ [extracellular] => chloride [cytosol] + glycine [cytosol] + 2 Na+ [cytosol]
   Genes: SLC6A9 or SLC6A14
   Evidence: PMID 12719981 Closed in the default model.

101. 3-Methyl-Crotonyl-Glycine Transport, Extracellular (MAR11453)
   chloride [cytosol] + 3 Na+ [cytosol] + 3-methylcrotonoylglycine [cytosol] => chloride [extracellular] + 3 Na+ [extracellular] + 3-methylcrotonoylglycine [extracellular]
   Genes: SLC6A5
   Evidence: PMID 20649585, 12719981 Closed in the default model.

102. MAR05457
   chloride [extracellular] + glycine [extracellular] + 3 Na+ [extracellular] => chloride [cytosol] + glycine [cytosol] + 3 Na+ [cytosol]
   Genes: SLC6A5 Closed in the default model.

103. Isovalerylglycine Transport, Extracellular (MAR11456)
   chloride [cytosol] + 3 Na+ [cytosol] + isovalerylglycine [cytosol] <=> chloride [extracellular] + 3 Na+ [extracellular] + isovalerylglycine [extracellular]
   Genes: SLC6A5
   Evidence: PMID 20649585, 12719981

104. MAR06058
   chloride [extracellular] => chloride [cytosol]
   Genes: SLC26A7 or SLC26A9
   Evidence: PMID 12811560 Closed in the default model.

105. CLCFTRtm (MAR13077)
   chloride [cytosol] => chloride [mitochondria] Closed in the default model.

106. Chloride Hydroxide Mitochondrial Transport (MAR13027)
   hydroxide [cytosol] + chloride [mitochondria] => chloride [cytosol] + hydroxide [mitochondria] Closed in the default model.

107. MAR08747
   2 hydroxide [mitochondria] + thiamin-PP [cytosol] => 2 hydroxide [cytosol] + thiamin-PP [mitochondria] Closed in the default model.

108. MAR06533
   2 chloride [extracellular] + hydroxide [cytosol] => 2 chloride [cytosol] + hydroxide [extracellular]
   Genes: SLC26A6

109. MAR07682
   5-formyl-THF [cytosol] + hydroxide [extracellular] <=> 5-formyl-THF [extracellular] + hydroxide [cytosol]
   Genes: SLC19A1
   Evidence: PMID 9602167

110. 5-Formyltetrahydrofolate Transport via Anion Exchange (MAR00050)
   5-formyl-THF [extracellular] + H2O [cytosol] <=> 5-formyl-THF [cytosol] + H2O [extracellular]
   Genes: SLC19A1
   Evidence: PMID 11375437, 14770311

111. MAR07683
   5-methyl-THF [cytosol] + hydroxide [extracellular] <=> 5-methyl-THF [extracellular] + hydroxide [cytosol]
   Genes: SLC19A1
   Evidence: PMID 9602167

112. 5-Methyltetrahydrofolate Transport via Anion Exchange (MAR00053)
   5-methyl-THF [extracellular] + H2O [cytosol] <=> 5-methyl-THF [cytosol] + H2O [extracellular]
   Genes: SLC19A1
   Evidence: PMID 11375437, 14770311

113. MAR03916
   5-methyl-THF [cytosol] => 5-methyl-THF [extracellular]
   Genes: FOLR1 or FOLR3 Closed in the default model.

114. MAR07684
   folate [cytosol] + hydroxide [extracellular] <=> folate [extracellular] + hydroxide [cytosol]
   Genes: SLC19A1
   Evidence: PMID 9602167

115. MAR05007
   folate [extracellular] => folate [cytosol]
   Genes: FOLR1 or FOLR3 or FOLR2
   Evidence: PMID 14739191, 14977409, 14998787, 16109384, 16171773, 16750224 Closed in the default model.

116. MAR05006
   folate [cytosol] => folate [mitochondria]
   Evidence: PMID 14739191, 14977409, 14998787, 16109384, 16171773, 16750224

117. Folate Transport via Anion Antiport (MAR01047), EC 3.1.3.11
   folate [extracellular] + H2O [cytosol] <=> folate [cytosol] + H2O [extracellular]
   Genes: SLC19A1
   Evidence: PMID 11375437, 14770311

118. Folate Transport by ABCa11 (MAR09882)
   ATP [cytosol] + folate [cytosol] + H2O [cytosol] => ADP [cytosol] + folate [extracellular] + H+ [cytosol] + Pi [cytosol]
   Genes: ABCB4 or ABCC2 or ABCC1 or ABCC5 or ABCG2 or ABCC11 or ABCC4 Closed in the default model.

119. Transport of Folate (MAR06893)
   folate [extracellular] + H+ [extracellular] => folate [cytosol] + H+ [cytosol]
   Genes: SLC46A1
   Evidence: PMID 19762432 Closed in the default model.

120. Folate Transport by Oat1 (MAR09883)
   AKG [cytosol] + folate [extracellular] + Na+ [extracellular] => AKG [extracellular] + folate [cytosol] + Na+ [cytosol]
   Genes: SLC22A6 Closed in the default model.

121. MAR06030
   2-hydroxybutyrate [cytosol] + AKG [extracellular] => 2-hydroxybutyrate [extracellular] + AKG [cytosol]
   Genes: SLC16A8 or SLC16A6 or SLC16A7 or SLC16A3 or SLC16A1 or SLC16A4 or SLC16A5
   Evidence: PMID 12739169 Closed in the default model.

122. MAR06026
   AKG [cytosol] + L-lactate [extracellular] => AKG [extracellular] + L-lactate [cytosol]
   Genes: SLC16A8 or SLC16A6 or SLC16A7 or SLC16A3 or SLC16A1 or SLC16A4 or SLC16A5
   Evidence: PMID 12739169 Closed in the default model.

123. Transport of 2-Oxoadipate by Alpha-Ketoglutarate Antiport (MAR09967), EC 3.1.1.4
   2-oxoadipate [cytosol] + AKG [extracellular] => AKG [cytosol] + 2-oxoadipate [extracellular] Closed in the default model.

124. MAR06028
   AKG [cytosol] + retinoate [extracellular] => AKG [extracellular] + retinoate [cytosol]
   Genes: SLC16A8 or SLC16A6 or SLC16A7 or SLC16A3 or SLC16A1 or SLC16A4 or SLC16A5
   Evidence: PMID 12739169 Closed in the default model.

125. Transport of Homovanillate by Oat3 (MAR11223)
   AKG [extracellular] + homovanillate [cytosol] => AKG [cytosol] + homovanillate [extracellular]
   Genes: SLC22A8
   Evidence: PMID 11967025, 12679720, 21865262 Closed in the default model.

126. MAR09623
   AKG [cytosol] + dehydroepiandrosterone sulfate [extracellular] => AKG [extracellular] + dehydroepiandrosterone sulfate [cytosol]
   Genes: SLC22A7 or SLC22A11 Closed in the default model.

127. Transport of 3-Hydroxy-Glutarate, Extracellular, Antiport (MAR11518)
   AKG [extracellular] + 3-Hydroxy-Glutarate [cytosol] => AKG [cytosol] + 3-Hydroxy-Glutarate [extracellular]
   Genes: SLC22A8 Closed in the default model.

128. MAR09624
   AKG [cytosol] + estrone 3-sulfate [extracellular] => AKG [extracellular] + estrone 3-sulfate [cytosol]
   Genes: SLC22A7 or SLC22A11 Closed in the default model.

129. Transport of 2-Hydroxy-Glutarate, Extracellular, Antiport (MAR11731)
   AKG [extracellular] + 2-Hydroxy-Glutarate [cytosol] => AKG [cytosol] + 2-Hydroxy-Glutarate [extracellular]
   Genes: SLC22A8 Closed in the default model.

130. MAR04851
   AKG [cytosol] + succinate [mitochondria] => AKG [mitochondria] + succinate [cytosol]
   Genes: SLC25A10
   Evidence: PMID 14598172, 17173541, 18406340, 10585886, 4424886, 4441366, 5099217, 8329439 Closed in the default model.

131. MAR04852
   AKG [cytosol] + malate [mitochondria] <=> AKG [mitochondria] + malate [cytosol]
   Genes: SLC25A11
   Evidence: PMID 14598172, 17173541, 18406340, 10585886, 4424886, 4441366, 5099217, 8329439

132. MAR06286
   AKG [mitochondria] + citrate [cytosol] + H+ [cytosol] => AKG [cytosol] + citrate [mitochondria] + H+ [mitochondria]
   Genes: SLC25A1
   Evidence: PMID 14598172 Closed in the default model.

133. MAR06330
   AKG [cytosol] + Pi [mitochondria] => AKG [mitochondria] + Pi [cytosol]
   Genes: SLC25A10
   Evidence: PMID 14598172, 10585886, 4424886, 4441366, 5099217, 8329439 Closed in the default model.

134. MAR06289
   AKG [mitochondria] + H+ [cytosol] + isocitrate [cytosol] => AKG [cytosol] + H+ [mitochondria] + isocitrate [mitochondria]
   Genes: SLC25A1
   Evidence: PMID 14598172 Closed in the default model.

135. MAR00713
   AKG [cytosol] + isocitrate [peroxisome] => AKG [peroxisome] + isocitrate [cytosol]
   Genes: HIF1A
   Evidence: PMID 16919238, 14598172, 18406340, 8132483, 16919238, 17173541

136. MAR07797
   AKG [cytosol] <=> AKG [peroxisome]

137. MAR06290
   H+ [cytosol] + isocitrate [cytosol] + succinate [mitochondria] => H+ [mitochondria] + isocitrate [mitochondria] + succinate [cytosol]
   Genes: SLC25A1
   Evidence: PMID 14598172 Closed in the default model.

138. MAR04972
   citrate [cytosol] + isocitrate [mitochondria] => citrate [mitochondria] + isocitrate [cytosol]
   Genes: SLC25A1
   Evidence: PMID 14598172 Closed in the default model.

139. MAR04964
   citrate [mitochondria] + H+ [mitochondria] + malate [cytosol] => citrate [cytosol] + H+ [cytosol] + malate [mitochondria]
   Genes: SLC25A1
   Evidence: PMID 14598172, 18406340, 8132483, 16919238, 17173541 Closed in the default model.

140. MAR04971
   citrate [mitochondria] + PEP [cytosol] <=> citrate [cytosol] + PEP [mitochondria]
   Genes: SLC25A1
   Evidence: PMID 14598172

141. MAR06287
   citrate [cytosol] + H+ [cytosol] + succinate [mitochondria] => citrate [mitochondria] + H+ [mitochondria] + succinate [cytosol]
   Genes: SLC25A1
   Evidence: PMID 14598172 Closed in the default model.

142. MAR04957
   citrate [mitochondria] => citrate [cytosol] Closed in the default model.

143. MAR06288
   citrate [cytosol] + H+ [cytosol] + oxalate [mitochondria] => citrate [mitochondria] + H+ [mitochondria] + oxalate [cytosol]
   Genes: SLC25A1
   Evidence: PMID 14598172 Closed in the default model.

144. MAR06276
   cis-aconitate [cytosol] + citrate [mitochondria] => cis-aconitate [mitochondria] + citrate [cytosol]
   Genes: SLC25A1
   Evidence: PMID 14598172 Closed in the default model.

145. MAR06298
   cis-aconitate [mitochondria] + PEP [cytosol] => cis-aconitate [cytosol] + PEP [mitochondria]
   Genes: SLC25A1
   Evidence: PMID 14598172 Closed in the default model.

146. MAR06277
   cis-aconitate [cytosol] + isocitrate [mitochondria] => cis-aconitate [mitochondria] + isocitrate [cytosol]
   Genes: SLC25A1
   Evidence: PMID 14598172 Closed in the default model.

147. Mitochondrial Carrier (Mc) Tcdb:2.A.29.7.2 (MAR02416)
   AKG [cytosol] + cis-aconitate [mitochondria] => AKG [mitochondria] + cis-aconitate [cytosol]
   Genes: SLC25A1
   Evidence: PMID 14598172, 16919238, 17173541, 18406340, 8132483 Closed in the default model.

148. MAR06293
   AKG [mitochondria] + cis-aconitate [cytosol] + H+ [cytosol] => AKG [cytosol] + cis-aconitate [mitochondria] + H+ [mitochondria]
   Genes: SLC25A1
   Evidence: PMID 14598172 Closed in the default model.

149. Mitochondrial Carrier (Mc) Tcdb:2.A.29.7.2 (MAR02303)
   AKG [cytosol] + isocitrate [mitochondria] => AKG [mitochondria] + isocitrate [cytosol]
   Genes: SLC25A1
   Evidence: PMID 14598172, 16919238, 17173541, 18406340, 8132483 Closed in the default model.

150. MAR06291
   H+ [cytosol] + isocitrate [cytosol] + malate [mitochondria] => H+ [mitochondria] + isocitrate [mitochondria] + malate [cytosol]
   Genes: SLC25A1
   Evidence: PMID 14598172 Closed in the default model.

151. MAR06297
   isocitrate [mitochondria] + PEP [cytosol] => isocitrate [cytosol] + PEP [mitochondria]
   Genes: SLC25A1
   Evidence: PMID 14598172 Closed in the default model.

152. MAR06292
   H+ [cytosol] + isocitrate [cytosol] + oxalate [mitochondria] => H+ [mitochondria] + isocitrate [mitochondria] + oxalate [cytosol]
   Genes: SLC25A1
   Evidence: PMID 14598172 Closed in the default model.

153. Mitochondrial Carrier (Mc) Tcdb:2.A.29.7.2 (MAR02216)
   isocitrate [mitochondria] + malate [cytosol] => isocitrate [cytosol] + malate [mitochondria]
   Genes: SLC25A1
   Evidence: PMID 14598172, 16919238, 17173541, 18406340, 8132483 Closed in the default model.

154. MAR06986
   isocitrate [cytosol] <=> isocitrate [peroxisome]

155. Transport of Isocitrate (MAR09831)
   isocitrate [extracellular] <=> isocitrate [cytosol]

156. MAR03949
   malate [mitochondria] + OAA [cytosol] => malate [cytosol] + OAA [mitochondria] Closed in the default model.

157. MAR04855
   fumarate [cytosol] + malate [mitochondria] <=> fumarate [mitochondria] + malate [cytosol]
   Genes: SLC25A11
   Evidence: PMID 14598172, 17173541, 18406340, 10585886, 4424886, 4441366, 5099217, 8329439

158. MAR04865
   malate [cytosol] + Pi [mitochondria] => malate [mitochondria] + Pi [cytosol]
   Genes: SLC25A10
   Evidence: PMID 14598172, 10585886, 4424886, 4441366, 5099217, 8329439 Closed in the default model.

159. MAR06295
   cis-aconitate [cytosol] + H+ [cytosol] + malate [mitochondria] => cis-aconitate [mitochondria] + H+ [mitochondria] + malate [cytosol]
   Genes: SLC25A1
   Evidence: PMID 14598172 Closed in the default model.

160. Mitochondrial Carrier (Mc) Tcdb:2.A.29.7.2 (MAR02418)
   cis-aconitate [mitochondria] + succinate [cytosol] => cis-aconitate [cytosol] + succinate [mitochondria]
   Genes: SLC25A1
   Evidence: PMID 14598172, 16919238, 17173541, 18406340, 8132483 Closed in the default model.

161. MAR06294
   cis-aconitate [cytosol] + H+ [cytosol] + succinate [mitochondria] => cis-aconitate [mitochondria] + H+ [mitochondria] + succinate [cytosol]
   Genes: SLC25A1
   Evidence: PMID 14598172 Closed in the default model.

162. Mitochondrial Carrier (Mc) Tcdb:2.A.29.7.2 (MAR02420)
   cis-aconitate [mitochondria] + malate [cytosol] => cis-aconitate [cytosol] + malate [mitochondria]
   Genes: SLC25A1
   Evidence: PMID 14598172, 16919238, 17173541, 18406340, 8132483 Closed in the default model.

163. MAR06296
   cis-aconitate [cytosol] + H+ [cytosol] + oxalate [mitochondria] => cis-aconitate [mitochondria] + H+ [mitochondria] + oxalate [cytosol]
   Genes: SLC25A1
   Evidence: PMID 14598172 Closed in the default model.

164. Mitochondrial Carrier (Mc) Tcdb:2.A.29.7.2 (MAR02422)
   cis-aconitate [mitochondria] + oxalate [cytosol] => cis-aconitate [cytosol] + oxalate [mitochondria]
   Genes: SLC25A1
   Evidence: PMID 14598172, 16919238, 17173541, 18406340, 8132483 Closed in the default model.

165. Transport of Cis-Aconitate, Extracellular (MAR09928)
   cis-aconitate [cytosol] + 3 Na+ [cytosol] => 3 Na+ [extracellular] + cis-aconitate [extracellular] Closed in the default model.

166. MAR06531
   2 chloride [extracellular] + oxalate [cytosol] => 2 chloride [cytosol] + oxalate [extracellular]
   Genes: SLC26A6

167. MAR07902
   2 HCO3- [cytosol] + oxalate [extracellular] => 2 HCO3- [extracellular] + oxalate [cytosol]
   Genes: SLC26A3 or SLC26A1 or SLC26A2

168. MAR06068
   glutathionyl-leukotriene C4 [cytosol] + HCO3- [cytosol] + lithocholate [extracellular] <=> glutathionyl-leukotriene C4 [extracellular] + HCO3- [extracellular] + lithocholate [cytosol]
   Genes: SLCO1A2 and SLCO1B3
   Evidence: PMID 11076394, 11076396, 14579113

169. MAR06089
   glutathionyl-leukotriene C4 [cytosol] + HCO3- [cytosol] + sulfotaurolithocholate [extracellular] <=> glutathionyl-leukotriene C4 [extracellular] + HCO3- [extracellular] + sulfotaurolithocholate [cytosol]
   Genes: SLCO1A2 and SLCO1B3
   Evidence: PMID 11076394, 11076396, 14579113

170. MAR06142
   20-hydroxy-arachidonate [cytosol] + glutathionyl-leukotriene C4 [extracellular] + HCO3- [extracellular] => 20-hydroxy-arachidonate [extracellular] + glutathionyl-leukotriene C4 [cytosol] + HCO3- [cytosol]
   Genes: SLCO1B1
   Evidence: PMID 14579113, 11076396 Closed in the default model.

171. MAR01898
   glutathionyl-leukotriene C4 [cytosol] + HCO3- [cytosol] + noradrenaline [extracellular] => glutathionyl-leukotriene C4 [extracellular] + HCO3- [extracellular] + noradrenaline [cytosol]
   Genes: SLC7A9 or SLCO1A2 or SLCO1B3
   Evidence: PMID 14579113 Closed in the default model.

172. MAR06073
   HCO3- [cytosol] + S-glutathionyl-ethacrynic acid [cytosol] + taurolithocholate [extracellular] <=> HCO3- [extracellular] + S-glutathionyl-ethacrynic acid [extracellular] + taurolithocholate [cytosol]
   Genes: SLCO1A2 and SLCO1B3
   Evidence: PMID 11076394, 11076396, 14579113

173. MAR06088
   HCO3- [cytosol] + S-glutathionyl-ethacrynic acid [cytosol] + sulfoglycolithocholate [extracellular] <=> HCO3- [extracellular] + S-glutathionyl-ethacrynic acid [extracellular] + sulfoglycolithocholate [cytosol]
   Genes: SLCO1A2 and SLCO1B3
   Evidence: PMID 11076394, 11076396, 14579113